Path2Models BMID000000140512: Carbon fixation pathways in prokaryotes
Organism: Natrialba magadii (strain ATCC 43099 / DSM 3394 / NCIMB 2190 / MS3)
27 reactions and 74 genes.
The model assigns no subsystems; reactions are grouped by the KEGG pathway of their KEGG reaction, so a group may be only a fragment of its pathway. Arrows are two-way because the pipeline did not curate directions.

reaction | equation | compartment | EC | gene rule | PMID
MNXR4958_i: Succinate:CoA ligase (ADP-forming) | ADP + phosphate + succinyl-CoA(5-) ⇌ CoA + succinate(2-) + ATP | intracellular | 6.2.1.4, 6.2.1.5 | sucD [Nmag_0736] or sucC [Nmag_0737] | -
MNXR55430_i: Succinate:(acceptor) oxidoreductase | H(+) + succinate(2-) + FAD ⇌ H(+) + FADH2 + fumarate(2-) | intracellular | 1.3.5.1, 1.3.99.1 | sdhC [Nmag_3125] or NMAG_RS15085 [Nmag_3126] or NMAG_RS15090 [Nmag_3127] or NMAG_RS15095 [Nmag_3128] | -
MNXR2338_i: (S)-malate hydro-lyase (fumarate-forming) | H2O + fumarate(2-) ⇌ (S)-malate | intracellular | 4.2.1.2 | NMAG_RS17385 [Nmag_3595] or MetaCyc_GJAP_3649_MONOMER | -
MNXR3464_i: (S)-malate:NAD+ oxidoreductase | H(+) + NADH(2-) + oxaloacetate ⇌ NAD(+) + (S)-malate | intracellular | 1.1.1.299, 1.1.1.37, 1.1.1.38 | mdh [Nmag_1974] | -
MNXR14596_i: succinyl-CoA:malate CoA-transferase | succinyl-CoA(5-) + (S)-malate ⇌ (S)-malyl-CoA + succinate(2-) | intracellular | 2.8.3.- | sucD [Nmag_0736] or sucC [Nmag_0737] | -
MNXR2899_i: (S)-3-Hydroxybutanoyl-CoA:NAD+ oxidoreductase | H(+) + NADH(2-) + acetoacetyl-CoA(4-) ⇌ (S)-3-hydroxybutanoyl-CoA(4-) + NAD(+) | intracellular | 1.1.1.157, 1.1.1.211, 1.1.1.35 | NMAG_RS03875 [Nmag_0816] or NMAG_RS13970 [Nmag_2898] or NMAG_RS18890 [Nmag_3920] or NMAG_RS19360 [Nmag_4022] or NMAG_RS04940 [Nmag_1034] | -
MNXR1863_i: (S)-3-Hydroxybutanoyl-CoA hydro-lyase | H2O + crotonoyl-CoA(4-) ⇌ (S)-3-hydroxybutanoyl-CoA(4-) | intracellular | 4.2.1.-, 4.2.1.116, 4.2.1.17, 4.2.1.55 | NMAG_RS04940 [Nmag_1034] or MetaCyc_GJAP_826_MONOMER or MetaCyc_GJAP_829_MONOMER or MetaCyc_GJAP_1048_MONOMER or MetaCyc_GJAP_2890_MONOMER or MetaCyc_GJAP_2943_MONOMER or MetaCyc_GJAP_3145_MONOMER or MetaCyc_GJAP_3523_MONOMER | -
MNXR3644_i: 5-methyltetrahydrofolate:NAD+ oxidoreductase | H(+) + NADH(2-) + (6R)-5,10-methylenetetrahydrofolate ⇌ 5-methyltetrahydrofolate(2-) + NAD(+) | intracellular | 1.5.1.20 | - | -
MNXR30609_i: isocitrate hydro-lyase (cis-aconitate-forming) | H2O + cis-aconitate(3-) ⇌ isocitrate(3-) | intracellular | 4.2.1.3 | NMAG_RS06410 [Nmag_1336] or acnA [Nmag_2989] | -
MNXR31729_i: Isocitrate:NADP+ oxidoreductase (decarboxylating) | CO(2) + 2-oxoglutarate + NADPH ⇌ NADP(+) + isocitrate(3-) | intracellular | 1.1.1.42 | icd [Nmag_2939] | -
MNXR8994_i: 3-oxopropanoate:NADP+ oxidoreductase (CoA-malonylating) | H(+) + malonyl-CoA(5-) + NADPH ⇌ CoA + 3-oxopropanoate + NADP(+) | intracellular | 1.2.1.-, 1.2.1.18, 1.2.1.75 | NMAG_RS18080 [Nmag_3750] | -
MNXR3642_i: 5,10-methylenetetrahydrofolate:NADP+ oxidoreductase | (6R)-5,10-methylenetetrahydrofolate + NADP(+) ⇌ (6R)-5,10-methenyltetrahydrofolate + NADPH | intracellular | 1.5.1.5 | folD [Nmag_2300] or MetaCyc_GJAP_2338_MONOMER | -
MNXR3641_i: 5,10-Methenyltetrahydrofolate 5-hydrolase (decyclizing) | H2O + (6R)-5,10-methenyltetrahydrofolate ⇌ H(+) + 10-formyltetrahydrofolate(2-) | intracellular | 3.5.4.9, 6.3.4.3 | folD [Nmag_2300] or MetaCyc_GJAP_2338_MONOMER | -
MNXR2319_i: Formate:tetrahydrofolate ligase (ADP-forming) | ATP + formate + (6S)-5,6,7,8-tetrahydrofolate ⇌ 10-formyltetrahydrofolate(2-) + ADP + phosphate | intracellular | 3.5.4.9, 6.3.4.3 | purH [Nmag_2735] or MetaCyc_GJAP_2338_MONOMER | -
MNXR443_i: citrate hydro-lyase (cis-aconitate-forming) | H2O + cis-aconitate(3-) ⇌ citrate | intracellular | 4.2.1.3, 4.2.1.4 | NMAG_RS06410 [Nmag_1336] or acnA [Nmag_2989] or MetaCyc_GJAP_1354_MONOMER or MetaCyc_GJAP_3036_MONOMER | -
MNXR389_i: acetyl-CoA:oxaloacetate C-acetyltransferase [(pro-S)-carboxymethyl-forming, ADP-phosphorylating] | CoA + citrate + ATP ⇌ acetyl-CoA(4-) + oxaloacetate + ADP + phosphate | intracellular | 2.3.3.8, 4.1.3.6 | citZ [Nmag_1476] or NMAG_RS11630 [Nmag_2423] or NMAG_RS11140 [Nmag_2324] or citE [Nmag_3338] | -
MNXR453_i: Acetate:CoA ligase (AMP-forming) | diphosphate(3-) + AMP + acetyl-CoA(4-) ⇌ CoA + acetate + ATP | intracellular | 6.2.1.1 | NMAG_RS03980 [Nmag_0837] or NMAG_RS12425 [Nmag_2583] or acs [Nmag_3167] or acs [Nmag_3169] or MetaCyc_GJAP_3215_MONOMER or MetaCyc_GJAP_3217_MONOMER | -
MNXR390_i: ATP:acetate phosphotransferase | acetyl phosphate(2-) + ADP ⇌ acetate + ATP | intracellular | 2.7.2.1, 2.7.2.15 | MetaCyc_GJAP_3308_MONOMER | -
MNXR341_i: Acetyl-CoA:acetyl-CoA C-acetyltransferase | CoA + acetoacetyl-CoA(4-) ⇌ 2 acetyl-CoA(4-) | intracellular | 2.3.1.16, 2.3.1.9 | NMAG_RS02800 [Nmag_0596] or NMAG_RS11890 [Nmag_2477] or NMAG_RS16050 [Nmag_3319] or NMAG_RS16490 [Nmag_3409] or NMAG_RS19350 [Nmag_4020] | -
MNXR358_i: Acetyl-CoA:carbon-dioxide ligase (ADP-forming) | H(+) + malonyl-CoA(5-) + ADP + phosphate ⇌ acetyl-CoA(4-) + ATP + bicarbonate | intracellular | 6.4.1.2 | NMAG_RS10150 [Nmag_2123] or NMAG_RS14925 [Nmag_3094] | -
MNXR56605_i: pyruvate:ferredoxin 2-oxidoreductase (CoA-acetylating) | H(+) + CO(2) + reduced ferredoxin + acetyl-CoA(4-) ⇌ CoA + oxidized ferredoxin + pyruvate | intracellular | 1.2.7.-, 1.2.7.1 | lpdA [Nmag_1665] or NMAG_RS08010 [Nmag_1666] or NMAG_RS08015 [Nmag_1667] or pdhA [Nmag_1668] or NMAG_RS08665 [Nmag_1804] or NMAG_RS17550 [Nmag_3630] or pdhA [Nmag_3894] or NMAG_RS18770 [Nmag_3895] or NMAG_RS19390 [Nmag_4029] or NMAG_RS19395 [Nmag_4030] or NMAG_RS19405 [Nmag_4032] or MetaCyc_GJAP_562_MONOMER or MetaCyc_GJAP_2420_MONOMER | -
MNXR3972_i: 2-oxoglutarate:ferredoxin oxidoreductase (decarboxylating) | 2 H(+) + CO(2) + 2 reduced ferredoxin + succinyl-CoA(5-) ⇌ CoA + 2 oxidized ferredoxin + 2-oxoglutarate | intracellular | 1.2.7.3 | NMAG_RS02575 [Nmag_0549] or NMAG_RS02580 [Nmag_0550] or NMAG_RS11420 [Nmag_2382] or NMAG_RS11425 [Nmag_2383] or lpdA [Nmag_1665] or NMAG_RS08665 [Nmag_1804] or NMAG_RS17550 [Nmag_3630] | -
MNXR4414_i: ATP:pyruvate,water phosphotransferase | H2O + pyruvate + ATP ⇌ 2 H(+) + AMP + phosphoenolpyruvate + phosphate | intracellular | 2.7.9.2 | ppsA [Nmag_2598] or ppsA [Nmag_3829] or pyk [Nmag_2605] or MetaCyc_GJAP_3885_MONOMER or MetaCyc_GJAP_2640_MONOMER | -
MNXR4381_i: phosphate:oxaloacetate carboxy-lyase (adding phosphate;phosphoenolpyruvate-forming) | H(+) + oxaloacetate + phosphate ⇌ CO(2) + H2O + phosphoenolpyruvate | intracellular | 4.1.1.31 | ppc [Nmag_0472] or NMAG_RS16965 [Nmag_3507] | -
MNXR4502_i: acetyl-CoA:phosphate acetyltransferase | CoA + acetyl phosphate(2-) ⇌ acetyl-CoA(4-) + phosphate | intracellular | 2.3.1.8 | MetaCyc_GJAP_512_MONOMER | -
MNXR3604_i: (R)-Methylmalonyl-CoA CoA-carbonylmutase | succinyl-CoA(5-) ⇌ (R)-methylmalonyl-CoA(5-) | intracellular | 5.4.99.2 | NMAG_RS02620 [Nmag_0558] or NMAG_RS03880 [Nmag_0817] or NMAG_RS11865 [Nmag_2472] | -
MNXR59771_i: R05076 | H2O + mesaconyl-C1-CoA ⇌ (2R,3S)-β-methylmalyl-CoA | intracellular | - | MetaCyc_GJAP_3389_MONOMER | -